One subsystem of ModelinRefCondition_glu5sa_c (bgoli/cbmpy-dev), a genome-scale metabolic model of an organism or community that the file does not name: 3 reactions.
The model file names no subsystems; reactions are grouped by the subsystem or pathway that their identifiers have in BiGG, VMH, KEGG or MetaCyc, so a group may be only a fragment of its pathway.

1. 2C-methyl-D-erythritol 2,4 cyclodiphosphate dehydratase
   NADPH + 2-C-methyl-D-erythritol 2,4-cyclodiphosphate → H2O + NADP+ + 1-hydroxy-2-methyl-2-(E)-butenyl 4-diphosphate  (cytosol)

2. 1-hydroxy-2-methyl-2-(E)-butenyl 4-diphosphate reductase (ipdp), EC 1.17.1.2
   H+ + NADPH + 1-hydroxy-2-methyl-2-(E)-butenyl 4-diphosphate → H2O + NADP+ + Isopentenyl diphosphate  (cytosol)

3. 1-hydroxy-2-methyl-2-(E)-butenyl 4-diphosphate reductase (dmpp), EC 1.17.1.2
   H+ + NADPH + 1-hydroxy-2-methyl-2-(E)-butenyl 4-diphosphate → H2O + NADP+ + Dimethylallyl diphosphate  (cytosol)

Subsystem: Terpenoid backbone biosynthesis